# Glyoxylate and dicarboxylate metabolism - Borreliella afzelii K78
KEGG pathway bafe00630
Organism: Borreliella afzelii K78 (Prokaryotes > Bacteria > Spirochaetota > Borreliella)
Derived from the reference map by orthology, which does not show that the pathway is active here.
Class: Metabolism > Carbohydrate metabolism

[Reactions]
* Acetyl-CoA => Acetoacetyl-CoA. 2 Acetyl-CoA <=> CoA + Acetoacetyl-CoA (R00238, EC 2.3.1.9). Catalysed by acetyl-CoA C-acetyltransferase: BAFK78_107.
* 2-Phosphoglycolate => Glycolate. 2-Phosphoglycolate + H2O <=> Glycolate + Orthophosphate (R01334, EC 3.1.3.18). Catalysed by phosphoglycolate phosphatase: gph (BAFK78_685).
* Glycine => L-Serine. 5,10-Methylenetetrahydrofolate + Glycine + H2O <=> Tetrahydrofolate + L-Serine (R00945, EC 2.1.2.1). Catalysed by glycine hydroxymethyltransferase: glyA (BAFK78_603).
